Mycoplasma_L_sp__NWS_MAG_00007__testmultiplegenomes_RAST_fbamodel_SEED_model (TheMEMOLab/SalmonMicrobialGenomeAtlas_SMGA), a genome-scale metabolic model of an organism or community that the file does not name: subsystems with one or two reactions
The model file names no subsystems; reactions are grouped by the subsystem or pathway that their identifiers have in BiGG, VMH, KEGG or MetaCyc, so a group may be only a fragment of its pathway.

(aminomethyl)phosphonate degradation
1. diphosphate phosphohydrolase, EC 3.6.1.1
   H2O + PPi -> 2 Phosphate + H+  (cytosol_0)
   Genes: Mycoplasma_L_sp._NWS_MAG_00007__testmultiplegenomes.RAST.CDS.808 or Mycoplasma_L_sp._NWS_MAG_00007__testmultiplegenomes.RAST.CDS.809

Glycerophospholipid metabolism
1. sn-Glycerol-3-phosphate:NADP+ 2-oxidoreductase, EC 1.1.1.94
   NADP + Glycerol-3-phosphate <-> NADPH + H+ + Glycerone-phosphate  (cytosol_0)
   Genes: Mycoplasma_L_sp._NWS_MAG_00007__testmultiplegenomes.RAST.CDS.578
2. sn-Glycerol-3-phosphate:NAD+ 2-oxidoreductase, EC 1.1.1.8, 1.1.1.94
   NAD + Glycerol-3-phosphate <-> NADH + H+ + Glycerone-phosphate  (cytosol_0)
   Genes: Mycoplasma_L_sp._NWS_MAG_00007__testmultiplegenomes.RAST.CDS.578

Riboflavin metabolism
1. ATP:riboflavin 5'-phosphotransferase, EC 2.7.1.26
   ATP + Riboflavin <-> ADP + FMN + H+  (cytosol_0)
   Genes: Mycoplasma_L_sp._NWS_MAG_00007__testmultiplegenomes.RAST.CDS.550
2. ATP:FMN adenylyltransferase, EC 2.7.7.2
   ATP + FMN -> PPi + FAD  (cytosol_0)
   Genes: Mycoplasma_L_sp._NWS_MAG_00007__testmultiplegenomes.RAST.CDS.550

Propanoate metabolism
1. propanoyl CoA formate C propanoyltransferase, EC 2.3.1.-, 2.3.1.54
   CoA + 2-Oxobutyrate <-> Formate + Propionyl-CoA  (cytosol_0)
   Genes: Mycoplasma_L_sp._NWS_MAG_00007__testmultiplegenomes.RAST.CDS.426 or Mycoplasma_L_sp._NWS_MAG_00007__testmultiplegenomes.RAST.CDS.428 or Mycoplasma_L_sp._NWS_MAG_00007__testmultiplegenomes.RAST.CDS.427 or Mycoplasma_L_sp._NWS_MAG_00007__testmultiplegenomes.RAST.CDS.431 or Mycoplasma_L_sp._NWS_MAG_00007__testmultiplegenomes.RAST.CDS.429 or Mycoplasma_L_sp._NWS_MAG_00007__testmultiplegenomes.RAST.CDS.430

superoxide radicals degradation
1. Superoxide:superoxide oxidoreductase, EC 1.15.1.1
   O2 + H2O2 -> 2 H+ + 2 O2-  (cytosol_0)
   Genes: Mycoplasma_L_sp._NWS_MAG_00007__testmultiplegenomes.RAST.CDS.454

Glyoxylate and dicarboxylate metabolism
1. hydrogen-peroxide:hydrogen-peroxide oxidoreductase, EC 1.11.1.21, 1.11.1.6
   2 H2O + O2 -> 2 H2O2  (cytosol_0)
   Genes: Mycoplasma_L_sp._NWS_MAG_00007__testmultiplegenomes.RAST.CDS.623 or Mycoplasma_L_sp._NWS_MAG_00007__testmultiplegenomes.RAST.CDS.622 or Mycoplasma_L_sp._NWS_MAG_00007__testmultiplegenomes.RAST.CDS.621

ATP biosynthesis
1. F1 ATPase, EC 3.6.3.14, 7.1.2.2
   ADP [cytosol_0] + Phosphate [cytosol_0] + 4 H+ [extracellular_0] <-> H2O [cytosol_0] + ATP [cytosol_0] + 3 H+ [cytosol_0]
   Genes: Mycoplasma_L_sp._NWS_MAG_00007__testmultiplegenomes.RAST.CDS.741 and (Mycoplasma_L_sp._NWS_MAG_00007__testmultiplegenomes.RAST.CDS.734 or Mycoplasma_L_sp._NWS_MAG_00007__testmultiplegenomes.RAST.CDS.735) and Mycoplasma_L_sp._NWS_MAG_00007__testmultiplegenomes.RAST.CDS.740

Carbon fixation in photosynthetic organisms
1. D Fructose 6 phosphate D glyceraldehyde 3 phosphate glycolaldehyde transferase, EC 2.2.1.1
   D-fructose-6-phosphate + Glyceraldehyde3-phosphate <-> D-Xylulose5-phosphate + D-Erythrose4-phosphate  (cytosol_0)
   Genes: Mycoplasma_L_sp._NWS_MAG_00007__testmultiplegenomes.RAST.CDS.1503 or Mycoplasma_L_sp._NWS_MAG_00007__testmultiplegenomes.RAST.CDS.1502 or Mycoplasma_L_sp._NWS_MAG_00007__testmultiplegenomes.RAST.CDS.1504 or Mycoplasma_L_sp._NWS_MAG_00007__testmultiplegenomes.RAST.CDS.1505 or Mycoplasma_L_sp._NWS_MAG_00007__testmultiplegenomes.RAST.CDS.1578

sedoheptulose bisphosphate bypass
1. ATP:Sedoheptulose 7-phosphate 1-phosphotransferase, EC 2.7.1.11
   ATP + Sedoheptulose7-phosphate -> ADP + H+ + Sedoheptulose 1,7-bisphosphate  (cytosol_0)
   Genes: Mycoplasma_L_sp._NWS_MAG_00007__testmultiplegenomes.RAST.CDS.1507

Pyruvate metabolism
1. Acetyl-CoA:formate C-acetyltransferase, EC 2.3.1.54
   CoA + Pyruvate -> Acetyl-CoA + Formate  (cytosol_0)
   Genes: Mycoplasma_L_sp._NWS_MAG_00007__testmultiplegenomes.RAST.CDS.427 or Mycoplasma_L_sp._NWS_MAG_00007__testmultiplegenomes.RAST.CDS.430 or Mycoplasma_L_sp._NWS_MAG_00007__testmultiplegenomes.RAST.CDS.431 or Mycoplasma_L_sp._NWS_MAG_00007__testmultiplegenomes.RAST.CDS.429 or Mycoplasma_L_sp._NWS_MAG_00007__testmultiplegenomes.RAST.CDS.428 or Mycoplasma_L_sp._NWS_MAG_00007__testmultiplegenomes.RAST.CDS.426

methanogenesis from H2 and CO2
1. rxn46184_c0, EC 1.2.7.12
   H2O + Formyl-methanofurans + 2 Oxidizedferredoxin <-> CO2 + H+ + Methanofurans + 2 Reducedferredoxin  (cytosol_0)
   Genes: Mycoplasma_L_sp._NWS_MAG_00007__testmultiplegenomes.RAST.CDS.1427 or Mycoplasma_L_sp._NWS_MAG_00007__testmultiplegenomes.RAST.CDS.1426

superpathway of cytosolic glycolysis (plants), pyruvate dehydrogenase and TCA cycle
1. 2 Oxoglutarate dehydrogenase complex, EC 1.2.1.M9, 1.2.4.2, 1.8.1.4
   CoA + 2-Oxoglutarate + NAD -> CO2 + NADH + Succinyl-CoA  (cytosol_0)
   Genes: unknown gene

Nitrogen metabolism
1. carbamate hydro-lyase, EC 3.5.1.110, 4.2.1.104
   2 H+ + Carbamate -> CO2 + NH3  (cytosol_0)
   Genes: unknown gene

Alanine, aspartate and glutamate metabolism
1. L glutamine D fructose 6 phosphate isomerase deaminating, EC 2.6.1.16
   L-Glutamine + D-fructose-6-phosphate <-> L-Glutamate + D-Glucosamine phosphate  (cytosol_0)
   Genes: Mycoplasma_L_sp._NWS_MAG_00007__testmultiplegenomes.RAST.CDS.1029 or Mycoplasma_L_sp._NWS_MAG_00007__testmultiplegenomes.RAST.CDS.1028
2. Carbon dioxide ammonia ligase ADP forming carbamate phosphorylating, EC 6.3.4.16, 6.3.4.16-
   H2O + 2 ATP + CO2 + NH3 -> 2 ADP + Phosphate + 3 H+ + Carbamoylphosphate  (cytosol_0)
   Genes: Mycoplasma_L_sp._NWS_MAG_00007__testmultiplegenomes.RAST.CDS.1016 or Mycoplasma_L_sp._NWS_MAG_00007__testmultiplegenomes.RAST.CDS.1018

Pentose and glucuronate interconversions
1. UTP:alpha-D-glucose-1-phosphate uridylyltransferase, EC 2.7.7.9
   UTP + Glucose-1-phosphate -> PPi + UDP-glucose  (cytosol_0)
   Genes: Mycoplasma_L_sp._NWS_MAG_00007__testmultiplegenomes.RAST.CDS.469

Lysine degradation
1. 6-Amino-2-oxohexanoate cyclation
   2-Oxo-6-aminocaproate -> H2O + H+ + delta1-Piperideine-2-carboxylate  (cytosol_0)
   Genes: unknown gene

rubber biosynthesis
1. Farnesyl diphosphate Isopentenyl diphosphate farnesyl cistransferase, EC 2.5.1.-
   Isopentenyldiphosphate + Farnesyldiphosphate -> PPi + H+ + trans,trans,cis-Geranylgeranyl diphosphate  (cytosol_0)
   Genes: Mycoplasma_L_sp._NWS_MAG_00007__testmultiplegenomes.RAST.CDS.700 or Mycoplasma_L_sp._NWS_MAG_00007__testmultiplegenomes.RAST.CDS.701

Starch and sucrose metabolism
1. CTP alpha D glucose 1 phosphate cytidylyltransferase, EC 2.7.7.33
   CTP + Glucose-1-phosphate -> PPi + CDP-glucose  (cytosol_0)
   Genes: Mycoplasma_L_sp._NWS_MAG_00007__testmultiplegenomes.RAST.CDS.1350 or Mycoplasma_L_sp._NWS_MAG_00007__testmultiplegenomes.RAST.CDS.1351

Valine, leucine and isoleucine biosynthesis
1. 2-Oxo-4-methyl-3-carboxypentanoate decarboxylation
   H+ + 2-isopropyl-3-oxosuccinate -> CO2 + 4MOP  (cytosol_0)
   Genes: unknown gene

Tryptophan metabolism
1. rxn02989
   2-Amino-3-carboxymuconate semialdehyde -> H2O + Quinolinate  (cytosol_0)
   Genes: unknown gene

Thiamine metabolism
1. 1-Deoxy-D-xylulose-5-phosphate pyruvate-lyase (carboxylating), EC 2.2.1.7
   Pyruvate + H+ + Glyceraldehyde3-phosphate -> CO2 + 1-deoxy-D-xylulose5-phosphate  (cytosol_0)
   Genes: Mycoplasma_L_sp._NWS_MAG_00007__testmultiplegenomes.RAST.CDS.1421 or Mycoplasma_L_sp._NWS_MAG_00007__testmultiplegenomes.RAST.CDS.1422
2. ATP thiamine diphosphotransferase, EC 2.7.6.2
   Thiamin + ATP -> H+ + AMP + TPP  (cytosol_0)
   Genes: unknown gene

L-lysine degradation VII
1. RXN-8243
   H2O2 + 2-Oxo-6-aminocaproate -> H2O + CO2 + 5-Aminopentanoate  (cytosol_0)
   Genes: unknown gene

methylerythritol phosphate pathway I
1. rxn43581_c0, EC 1.17.7.3
   H2O + 1-Hydroxy-2-methyl-2-butenyl 4-diphosphate + Oxidized-flavodoxins <-> 2 H+ + 2-C-methyl-D-erythritol2-4-cyclodiphosphate + Reduced-flavodoxins  (cytosol_0)
   Genes: Mycoplasma_L_sp._NWS_MAG_00007__testmultiplegenomes.RAST.CDS.1547

UDP-N-acetyl-beta-L-fucosamine biosynthesis
1. UDP-2-acetamido-2,6-dideoxy-beta-L-talose 2-epimerase, EC 5.1.3.28
   UDP-2-acetamido-2,6-dideoxy-beta-L-talose <-> UDP-2-acetamido-2,6-dideoxy-L-galactose(2-)  (cytosol_0)
   Genes: Mycoplasma_L_sp._NWS_MAG_00007__testmultiplegenomes.RAST.CDS.1247

iron reduction and absorption
1. Fe2 plus NAD plus oxidoreductase, EC 1.16.1.7
   2 Fe2+ + NAD + H+ <-> 2 fe3 + NADH  (cytosol_0)
   Genes: unknown gene

superpathway of chorismate metabolism
1. 1,4-dihydroxy-2-naphthoate octaprenyltransferase, EC 2.5.1.74
   Farnesylfarnesylgeraniol + 1-4-Dihydroxy-2-naphthoate -> CO2 + 2-Demethylmenaquinol 8 + PPi  (cytosol_0)
   Genes: unknown gene
2. S-adenosylmethione:2-demthylmenaquinole methyltransferase (menaquinone 8), EC 2.1.1.163
   S-Adenosyl-L-methionine + 2-Demethylmenaquinol 8 -> H+ + Menaquinol 8 + S-Adenosyl-homocysteine  (cytosol_0)
   Genes: unknown gene

glycine betaine biosynthesis IV (from glycine)
1. S-adenosyl-L-methionine:sarcosine N-methyltransferase, EC 2.1.1.-, 2.1.1.156, 2.1.1.157
   Dimethylglycine + H+ + S-Adenosyl-homocysteine -> S-Adenosyl-L-methionine + Sarcosine  (cytosol_0)
   Genes: unknown gene

Cysteine and methionine metabolism
1. S-Adenosyl-L-homocysteine hydrolase, EC 3.3.1.1
   S-Adenosyl-homocysteine + H2O -> Homocysteine + Adenosine  (cytosol_0)
   Genes: unknown gene

Glycerolipid metabolism
1. ATP:glycerol 3-phosphotransferase, EC 2.7.1.30
   Glycerol + ATP -> H+ + ADP + Glycerol-3-phosphate  (cytosol_0)
   Genes: unknown gene

Lipid A-core biosynthesis (E. coli K-12)
1. heptosyltransferase I (LPS core synthesis), EC 2.4.-.-
   ADP-L-glycero-D-manno-heptose + kdo2-lipid a + 3 H+ -> heptosyl-kdo2-lipidA + ADP  (cytosol_0)
   Genes: unknown gene
2. heptosyltransferase II (LPS core synthesis), EC 2.-.-.-
   heptosyl-kdo2-lipidA + ADP-L-glycero-D-manno-heptose -> ADP + heptosyl-heptosyl-kdo2-lipidA  (cytosol_0)
   Genes: unknown gene

Pantothenate and CoA biosynthesis
1. CoA:apo-[acyl-carrier-protein] pantetheinephosphotransferase, EC 2.7.8.-, 2.7.8.7
   CoA + apo-ACP -> ACP + Adenosine 3-5-bisphosphate  (cytosol_0)
   Genes: unknown gene

Vitamin B6 metabolism
1. ATP:pyridoxal 5'-phosphotransferase, EC 2.7.1.35
   Pyridoxal + ATP -> ADP + H+ + Pyridoxal phosphate  (cytosol_0)
   Genes: unknown gene